A KEGG organism pathway
Organism: Ralstonia syzygii subsp. celebesensis (Prokaryotes > Bacteria > Betaproteobacteria > Ralstonia)
Genes are placed on KEGG's reference pathway by orthology. The organism may not use every step.
Only part of this genome's gene assignments is listed here. (part 1 of 8)

Reaction sequence 1:
(1) Acetyl-[acyl-carrier protein] + Malonyl-[acyl-carrier protein] <=> Acetoacetyl-[acp]. Acetyl-[acyl-carrier protein] + Malonyl-[acyl-carrier protein] <=> Acetoacetyl-[acp] + CO2 + Acyl-carrier protein (R04355, EC 2.3.1.179, 2.3.1.41). Catalysed by 3-oxoacyl-[acyl-carrier-protein] synthase I: JK151_00950, JK151_09190; 3-oxoacyl-[acyl-carrier-protein] synthase II: fabF (JK151_19335).
(2) Acetoacetyl-[acp] <=> (3R)-3-Hydroxybutanoyl-[acyl-carrier protein]. (3R)-3-Hydroxybutanoyl-[acyl-carrier protein] + NADP+ <=> Acetoacetyl-[acp] + NADPH + H+ (R04533, EC 1.1.1.100). Catalysed by 3-oxoacyl-[acyl-carrier protein] reductase: fabG (JK151_00910), JK151_05745, JK151_08630, JK151_17120, fabG (JK151_19345), JK151_23175.
(3) (3R)-3-Hydroxybutanoyl-[acyl-carrier protein] <=> But-2-enoyl-[acyl-carrier protein]. (3R)-3-Hydroxybutanoyl-[acyl-carrier protein] <=> But-2-enoyl-[acyl-carrier protein] + H2O (R04428, EC 4.2.1.59). Catalysed by 3-hydroxyacyl-[acyl-carrier-protein] dehydratase: fabZ (JK151_11405).
(4) But-2-enoyl-[acyl-carrier protein] <=> Butyryl-[acp]. Butyryl-[acp] + NAD+ <=> But-2-enoyl-[acyl-carrier protein] + NADH + H+ (R04429, EC 1.3.1.9). Catalysed by enoyl-[acyl-carrier protein] reductase I: fabI (JK151_09795), fabI (JK151_16835). Alternatively: Butyryl-[acp] + NADP+ <=> But-2-enoyl-[acyl-carrier protein] + NADPH + H+ (R04430, EC 1.3.1.10). Catalysed by enoyl-[acyl-carrier protein] reductase I: fabI.
(5) Butyryl-[acp] + Malonyl-[acyl-carrier protein] <=> 3-Oxohexanoyl-[acp]. Butyryl-[acp] + Malonyl-[acyl-carrier protein] <=> 3-Oxohexanoyl-[acp] + CO2 + Acyl-carrier protein (R04952, EC 2.3.1.179, 2.3.1.41). Catalysed by 3-oxoacyl-[acyl-carrier-protein] synthase I: JK151_00950, JK151_09190; 3-oxoacyl-[acyl-carrier-protein] synthase II: fabF.
(6) 3-Oxohexanoyl-[acp] <=> (3R)-3-Hydroxyhexanoyl-[acyl-carrier protein]. (3R)-3-Hydroxyhexanoyl-[acyl-carrier protein] + NADP+ <=> 3-Oxohexanoyl-[acp] + NADPH + H+ (R04953, EC 1.1.1.100). Catalysed by 3-oxoacyl-[acyl-carrier protein] reductase: fabG, JK151_05745, JK151_08630, JK151_17120, JK151_23175.
(7) (3R)-3-Hydroxyhexanoyl-[acyl-carrier protein] <=> trans-Hex-2-enoyl-[acp]. (3R)-3-Hydroxyhexanoyl-[acyl-carrier protein] <=> trans-Hex-2-enoyl-[acp] + H2O (R04954, EC 4.2.1.59). Catalysed by 3-hydroxyacyl-[acyl-carrier-protein] dehydratase: fabZ.
(8) trans-Hex-2-enoyl-[acp] <=> Hexanoyl-[acp]. Hexanoyl-[acp] + NAD+ <=> trans-Hex-2-enoyl-[acp] + NADH + H+ (R04955, EC 1.3.1.9). Catalysed by enoyl-[acyl-carrier protein] reductase I: fabI. Alternatively: Hexanoyl-[acp] + NADP+ <=> trans-Hex-2-enoyl-[acp] + NADPH + H+ (R04956, EC 1.3.1.10). Catalysed by enoyl-[acyl-carrier protein] reductase I: fabI.
(9) Hexanoyl-[acp] + Malonyl-[acyl-carrier protein] <=> 3-Oxooctanoyl-[acp]. Hexanoyl-[acp] + Malonyl-[acyl-carrier protein] <=> 3-Oxooctanoyl-[acp] + CO2 + Acyl-carrier protein (R04957, EC 2.3.1.179, 2.3.1.41). Catalysed by 3-oxoacyl-[acyl-carrier-protein] synthase I: JK151_00950, JK151_09190; 3-oxoacyl-[acyl-carrier-protein] synthase II: fabF.
(10) 3-Oxooctanoyl-[acp] <=> (3R)-3-Hydroxyoctanoyl-[acyl-carrier protein]. (3R)-3-Hydroxyoctanoyl-[acyl-carrier protein] + NADP+ <=> 3-Oxooctanoyl-[acp] + NADPH + H+ (R04536, EC 1.1.1.100). Catalysed by 3-oxoacyl-[acyl-carrier protein] reductase: fabG, JK151_05745, JK151_08630, JK151_17120, JK151_23175.
(11) (3R)-3-Hydroxyoctanoyl-[acyl-carrier protein] <=> trans-Oct-2-enoyl-[acp]. (3R)-3-Hydroxyoctanoyl-[acyl-carrier protein] <=> trans-Oct-2-enoyl-[acp] + H2O (R04537, EC 4.2.1.59). Catalysed by 3-hydroxyacyl-[acyl-carrier-protein] dehydratase: fabZ.
(12) trans-Oct-2-enoyl-[acp] <=> Octanoyl-[acp]. Octanoyl-[acp] + NAD+ <=> trans-Oct-2-enoyl-[acp] + NADH + H+ (R04958, EC 1.3.1.9). Catalysed by enoyl-[acyl-carrier protein] reductase I: fabI. Alternatively: Octanoyl-[acp] + NADP+ <=> trans-Oct-2-enoyl-[acp] + NADPH + H+ (R04959, EC 1.3.1.10). Catalysed by enoyl-[acyl-carrier protein] reductase I: fabI.
(13) Octanoyl-[acp] + Malonyl-[acyl-carrier protein] <=> 3-Oxodecanoyl-[acp]. Octanoyl-[acp] + Malonyl-[acyl-carrier protein] <=> 3-Oxodecanoyl-[acp] + CO2 + Acyl-carrier protein (R04960, EC 2.3.1.179, 2.3.1.41). Catalysed by 3-oxoacyl-[acyl-carrier-protein] synthase I: JK151_00950, JK151_09190; 3-oxoacyl-[acyl-carrier-protein] synthase II: fabF.
(14) 3-Oxodecanoyl-[acp] <=> (3R)-3-Hydroxydecanoyl-[acyl-carrier protein]. (3R)-3-Hydroxydecanoyl-[acyl-carrier protein] + NADP+ <=> 3-Oxodecanoyl-[acp] + NADPH (R04534, EC 1.1.1.100). Catalysed by 3-oxoacyl-[acyl-carrier protein] reductase: fabG, JK151_05745, JK151_08630, JK151_17120, JK151_23175.
(15) (3R)-3-Hydroxydecanoyl-[acyl-carrier protein] <=> trans-Dec-2-enoyl-[acp]. (3R)-3-Hydroxydecanoyl-[acyl-carrier protein] <=> trans-Dec-2-enoyl-[acp] + H2O (R04535, EC 4.2.1.59). Catalysed by 3-hydroxyacyl-[acyl-carrier-protein] dehydratase: fabZ.
(16) trans-Dec-2-enoyl-[acp] <=> Decanoyl-[acp]. Decanoyl-[acp] + NAD+ <=> trans-Dec-2-enoyl-[acp] + NADH + H+ (R04961, EC 1.3.1.9). Catalysed by enoyl-[acyl-carrier protein] reductase I: fabI. Alternatively: Decanoyl-[acp] + NADP+ <=> trans-Dec-2-enoyl-[acp] + NADPH + H+ (R04962, EC 1.3.1.10). Catalysed by enoyl-[acyl-carrier protein] reductase I: fabI.
(17) Decanoyl-[acp] + Malonyl-[acyl-carrier protein] <=> 3-Oxododecanoyl-[acp]. Decanoyl-[acp] + Malonyl-[acyl-carrier protein] <=> 3-Oxododecanoyl-[acp] + CO2 + Acyl-carrier protein (R04963, EC 2.3.1.179, 2.3.1.41). Catalysed by 3-oxoacyl-[acyl-carrier-protein] synthase I: JK151_00950, JK151_09190; 3-oxoacyl-[acyl-carrier-protein] synthase II: fabF.
(18) 3-Oxododecanoyl-[acp] <=> (3R)-3-Hydroxydodecanoyl-[acyl-carrier protein]. (3R)-3-Hydroxydodecanoyl-[acyl-carrier protein] + NADP+ <=> 3-Oxododecanoyl-[acp] + NADPH + H+ (R04964, EC 1.1.1.100). Catalysed by 3-oxoacyl-[acyl-carrier protein] reductase: fabG, JK151_05745, JK151_08630, JK151_17120, JK151_23175.
(19) (3R)-3-Hydroxydodecanoyl-[acyl-carrier protein] <=> trans-Dodec-2-enoyl-[acp]. (3R)-3-Hydroxydodecanoyl-[acyl-carrier protein] <=> trans-Dodec-2-enoyl-[acp] + H2O (R04965, EC 4.2.1.59). Catalysed by 3-hydroxyacyl-[acyl-carrier-protein] dehydratase: fabZ.
(20) trans-Dodec-2-enoyl-[acp] <=> Dodecanoyl-[acyl-carrier protein]. Dodecanoyl-[acyl-carrier protein] + NAD+ <=> trans-Dodec-2-enoyl-[acp] + NADH + H+ (R04724, EC 1.3.1.9). Catalysed by enoyl-[acyl-carrier protein] reductase I: fabI. Alternatively: Dodecanoyl-[acyl-carrier protein] + NADP+ <=> trans-Dodec-2-enoyl-[acp] + NADPH + H+ (R04725, EC 1.3.1.10). Catalysed by enoyl-[acyl-carrier protein] reductase I: fabI.
(21) Dodecanoyl-[acyl-carrier protein] + Malonyl-[acyl-carrier protein] <=> 3-Oxotetradecanoyl-[acp]. Dodecanoyl-[acyl-carrier protein] + Malonyl-[acyl-carrier protein] <=> 3-Oxotetradecanoyl-[acp] + CO2 + Acyl-carrier protein (R04726, EC 2.3.1.179, 2.3.1.41). Catalysed by 3-oxoacyl-[acyl-carrier-protein] synthase I: JK151_00950, JK151_09190; 3-oxoacyl-[acyl-carrier-protein] synthase II: fabF.
(22) 3-Oxotetradecanoyl-[acp] <=> (3R)-3-Hydroxytetradecanoyl-[acyl-carrier protein]. (3R)-3-Hydroxytetradecanoyl-[acyl-carrier protein] + NADP+ <=> 3-Oxotetradecanoyl-[acp] + NADPH + H+ (R04566, EC 1.1.1.100). Catalysed by 3-oxoacyl-[acyl-carrier protein] reductase: fabG, JK151_05745, JK151_08630, JK151_17120, JK151_23175.
(23) (3R)-3-Hydroxytetradecanoyl-[acyl-carrier protein] <=> trans-Tetradec-2-enoyl-[acp]. (3R)-3-Hydroxytetradecanoyl-[acyl-carrier protein] <=> trans-Tetradec-2-enoyl-[acp] + H2O (R04568, EC 4.2.1.59). Catalysed by 3-hydroxyacyl-[acyl-carrier-protein] dehydratase: fabZ.
(24) trans-Tetradec-2-enoyl-[acp] <=> Tetradecanoyl-[acp]. Tetradecanoyl-[acp] + NAD+ <=> trans-Tetradec-2-enoyl-[acp] + NADH + H+ (R04966, EC 1.3.1.9). Catalysed by enoyl-[acyl-carrier protein] reductase I: fabI. Alternatively: Tetradecanoyl-[acp] + NADP+ <=> trans-Tetradec-2-enoyl-[acp] + NADPH + H+ (R04967, EC 1.3.1.10). Catalysed by enoyl-[acyl-carrier protein] reductase I: fabI.
(25) Tetradecanoyl-[acp] + Malonyl-[acyl-carrier protein] <=> 3-Oxohexadecanoyl-[acp]. Tetradecanoyl-[acp] + Malonyl-[acyl-carrier protein] <=> 3-Oxohexadecanoyl-[acp] + CO2 + Acyl-carrier protein (R04968, EC 2.3.1.179, 2.3.1.41). Catalysed by 3-oxoacyl-[acyl-carrier-protein] synthase I: JK151_00950, JK151_09190; 3-oxoacyl-[acyl-carrier-protein] synthase II: fabF.
(26) 3-Oxohexadecanoyl-[acp] <=> (3R)-3-Hydroxypalmitoyl-[acyl-carrier protein]. (3R)-3-Hydroxypalmitoyl-[acyl-carrier protein] + NADP+ <=> 3-Oxohexadecanoyl-[acp] + NADPH + H+ (R04543, EC 1.1.1.100). Catalysed by 3-oxoacyl-[acyl-carrier protein] reductase: fabG, JK151_05745, JK151_08630, JK151_17120, JK151_23175.
(27) (3R)-3-Hydroxypalmitoyl-[acyl-carrier protein] <=> trans-Hexadec-2-enoyl-[acp]. (3R)-3-Hydroxypalmitoyl-[acyl-carrier protein] <=> trans-Hexadec-2-enoyl-[acp] + H2O (R04544, EC 4.2.1.59). Catalysed by 3-hydroxyacyl-[acyl-carrier-protein] dehydratase: fabZ.
(28) trans-Hexadec-2-enoyl-[acp] <=> Hexadecanoyl-[acp]. Hexadecanoyl-[acp] + NAD+ <=> trans-Hexadec-2-enoyl-[acp] + NADH + H+ (R04969, EC 1.3.1.9). Catalysed by enoyl-[acyl-carrier protein] reductase I: fabI. Alternatively: Hexadecanoyl-[acp] + NADP+ <=> trans-Hexadec-2-enoyl-[acp] + NADPH + H+ (R04970, EC 1.3.1.10). Catalysed by enoyl-[acyl-carrier protein] reductase I: fabI.

Reaction sequence 2:
(1) Palmitoyl-CoA <=> trans-Hexadec-2-enoyl-CoA. Palmitoyl-CoA + FAD <=> trans-Hexadec-2-enoyl-CoA + FADH2 (R01279, EC 1.3.8.7). Catalysed by acyl-CoA dehydrogenase: JK151_18835, JK151_21375.
(2) trans-Hexadec-2-enoyl-CoA <=> (S)-3-Hydroxyhexadecanoyl-CoA. (S)-3-Hydroxyhexadecanoyl-CoA <=> trans-Hexadec-2-enoyl-CoA + H2O (R04738, EC 4.2.1.17). Catalysed by enoyl-CoA hydratase: JK151_15360.
(3) (S)-3-Hydroxyhexadecanoyl-CoA <=> 3-Oxopalmitoyl-CoA. (S)-3-Hydroxyhexadecanoyl-CoA + NAD+ <=> 3-Oxopalmitoyl-CoA + NADH + H+ (R04737, EC 1.1.1.35). Catalysed by 3-hydroxyacyl-CoA dehydrogenase: JK151_19070.
(4) 3-Oxopalmitoyl-CoA <=> Tetradecanoyl-CoA + Acetyl-CoA. Tetradecanoyl-CoA + Acetyl-CoA <=> CoA + 3-Oxopalmitoyl-CoA (R03991, EC 2.3.1.16). Catalysed by acetyl-CoA acyltransferase: JK151_00485.
(5) Tetradecanoyl-CoA <=> trans-Tetradec-2-enoyl-CoA. Tetradecanoyl-CoA + FAD <=> trans-Tetradec-2-enoyl-CoA + FADH2 (R03990, EC 1.3.8.7). Catalysed by acyl-CoA dehydrogenase: JK151_18835, JK151_21375.
(6) trans-Tetradec-2-enoyl-CoA <=> (S)-3-Hydroxytetradecanoyl-CoA. (S)-3-Hydroxytetradecanoyl-CoA <=> trans-Tetradec-2-enoyl-CoA + H2O (R04740, EC 4.2.1.17). Catalysed by enoyl-CoA hydratase: JK151_15360.
(7) (S)-3-Hydroxytetradecanoyl-CoA <=> 3-Oxotetradecanoyl-CoA. (S)-3-Hydroxytetradecanoyl-CoA + NAD+ <=> 3-Oxotetradecanoyl-CoA + NADH (R04739, EC 1.1.1.35). Catalysed by 3-hydroxyacyl-CoA dehydrogenase: JK151_19070.
(8) 3-Oxotetradecanoyl-CoA <=> Lauroyl-CoA + Acetyl-CoA. Lauroyl-CoA + Acetyl-CoA <=> CoA + 3-Oxotetradecanoyl-CoA (R03858, EC 2.3.1.16). Catalysed by acetyl-CoA acyltransferase: JK151_00485.
(9) Lauroyl-CoA <=> 2-trans-Dodecenoyl-CoA. Lauroyl-CoA + FAD <=> 2-trans-Dodecenoyl-CoA + FADH2 (R03857, EC 1.3.8.7). Catalysed by acyl-CoA dehydrogenase: JK151_18835, JK151_21375.
(10) 2-trans-Dodecenoyl-CoA <=> (S)-3-Hydroxydodecanoyl-CoA. (S)-3-Hydroxydodecanoyl-CoA <=> 2-trans-Dodecenoyl-CoA + H2O (R04170, EC 4.2.1.17). Catalysed by enoyl-CoA hydratase: JK151_15360.
(11) (S)-3-Hydroxydodecanoyl-CoA <=> 3-Oxododecanoyl-CoA. (S)-3-Hydroxydodecanoyl-CoA + NAD+ <=> 3-Oxododecanoyl-CoA + NADH + H+ (R04741, EC 1.1.1.35). Catalysed by 3-hydroxyacyl-CoA dehydrogenase: JK151_19070.
(12) 3-Oxododecanoyl-CoA <=> Decanoyl-CoA + Acetyl-CoA. Decanoyl-CoA + Acetyl-CoA <=> CoA + 3-Oxododecanoyl-CoA (R04742, EC 2.3.1.16). Catalysed by acetyl-CoA acyltransferase: JK151_00485.
(13) Decanoyl-CoA <=> trans-Dec-2-enoyl-CoA. Decanoyl-CoA + FAD <=> trans-Dec-2-enoyl-CoA + FADH2 (R04754, EC 1.3.8.7). Catalysed by acyl-CoA dehydrogenase: JK151_18835, JK151_21375.
(14) trans-Dec-2-enoyl-CoA <=> (S)-Hydroxydecanoyl-CoA. (S)-Hydroxydecanoyl-CoA <=> trans-Dec-2-enoyl-CoA + H2O (R04744, EC 4.2.1.17). Catalysed by enoyl-CoA hydratase: JK151_15360.
(15) (S)-Hydroxydecanoyl-CoA <=> 3-Oxodecanoyl-CoA. (S)-Hydroxydecanoyl-CoA + NAD+ <=> 3-Oxodecanoyl-CoA + NADH + H+ (R04743, EC 1.1.1.35). Catalysed by 3-hydroxyacyl-CoA dehydrogenase: JK151_19070.
(16) 3-Oxodecanoyl-CoA <=> Octanoyl-CoA + Acetyl-CoA. Octanoyl-CoA + Acetyl-CoA <=> CoA + 3-Oxodecanoyl-CoA (R03778, EC 2.3.1.16). Catalysed by acetyl-CoA acyltransferase: JK151_00485.
(17) Octanoyl-CoA <=> trans-Oct-2-enoyl-CoA. Octanoyl-CoA + FAD <=> trans-Oct-2-enoyl-CoA + FADH2 (R03777, EC 1.3.8.7). Catalysed by acyl-CoA dehydrogenase: JK151_18835, JK151_21375.
(18) trans-Oct-2-enoyl-CoA <=> (S)-3-Hydroxyoctanoyl-CoA. (S)-3-Hydroxyoctanoyl-CoA <=> trans-Oct-2-enoyl-CoA + H2O (R04746, EC 4.2.1.17). Catalysed by enoyl-CoA hydratase: JK151_15360.
(19) (S)-3-Hydroxyoctanoyl-CoA <=> 3-Oxooctanoyl-CoA. (S)-3-Hydroxyoctanoyl-CoA + NAD+ <=> 3-Oxooctanoyl-CoA + NADH + H+ (R04745, EC 1.1.1.35). Catalysed by 3-hydroxyacyl-CoA dehydrogenase: JK151_19070.
(20) 3-Oxooctanoyl-CoA <=> Hexanoyl-CoA + Acetyl-CoA. Hexanoyl-CoA + Acetyl-CoA <=> CoA + 3-Oxooctanoyl-CoA (R04747, EC 2.3.1.16). Catalysed by acetyl-CoA acyltransferase: JK151_00485.
(21) Hexanoyl-CoA <=> trans-Hex-2-enoyl-CoA. Hexanoyl-CoA + FAD <=> trans-Hex-2-enoyl-CoA + FADH2 (R04751, EC 1.3.8.7). Catalysed by acyl-CoA dehydrogenase: JK151_18835, JK151_21375.
(22) trans-Hex-2-enoyl-CoA <=> (S)-Hydroxyhexanoyl-CoA. (S)-Hydroxyhexanoyl-CoA <=> trans-Hex-2-enoyl-CoA + H2O (R04749, EC 4.2.1.17). Catalysed by enoyl-CoA hydratase: JK151_15360.
(23) (S)-Hydroxyhexanoyl-CoA <=> 3-Oxohexanoyl-CoA. (S)-Hydroxyhexanoyl-CoA + NAD+ <=> 3-Oxohexanoyl-CoA + NADH + H+ (R04748, EC 1.1.1.35). Catalysed by 3-hydroxyacyl-CoA dehydrogenase: JK151_19070.
(24) 3-Oxohexanoyl-CoA <=> Butanoyl-CoA + Acetyl-CoA. Acetyl-CoA + Butanoyl-CoA <=> CoA + 3-Oxohexanoyl-CoA (R01177, EC 2.3.1.16, 2.3.1.9). Catalysed by acetyl-CoA C-acetyltransferase: JK151_03995, JK151_05755, JK151_06175, JK151_06200, JK151_19060; acetyl-CoA acyltransferase: JK151_00485.
(25) Butanoyl-CoA <=> Crotonoyl-CoA. Butanoyl-CoA + FAD <=> FADH2 + Crotonoyl-CoA (R01175, EC 1.3.8.7). Catalysed by acyl-CoA dehydrogenase: JK151_18835, JK151_21375.
(26) Crotonoyl-CoA <=> (S)-3-Hydroxybutanoyl-CoA. (S)-3-Hydroxybutanoyl-CoA <=> Crotonoyl-CoA + H2O (R03026, EC 4.2.1.17). Catalysed by enoyl-CoA hydratase: JK151_15360.
(27) (S)-3-Hydroxybutanoyl-CoA <=> Acetoacetyl-CoA. (S)-3-Hydroxybutanoyl-CoA + NAD+ <=> Acetoacetyl-CoA + NADH + H+ (R01975, EC 1.1.1.35). Catalysed by 3-hydroxyacyl-CoA dehydrogenase: JK151_19070.
(28) Acetoacetyl-CoA <=> Acetyl-CoA. 2 Acetyl-CoA <=> CoA + Acetoacetyl-CoA (R00238, EC 2.3.1.16, 2.3.1.9). Catalysed by acetyl-CoA C-acetyltransferase: JK151_03995, JK151_05755, JK151_06175, JK151_06200, JK151_19060; acetyl-CoA acyltransferase: JK151_00485.

Reaction sequence 3:
(1) Acetyl-CoA + Oxaloacetate <=> Citrate. Citrate + CoA <=> Acetyl-CoA + H2O + Oxaloacetate (R00351, EC 2.3.3.1, 2.3.3.5). Catalysed by citrate synthase: gltA (JK151_21215); 2-methylcitrate synthase: prpC (JK151_21265), prpC (JK151_22970).
(2) Citrate <=> Isocitrate. Citrate <=> cis-Aconitate + H2O (R01325, EC 4.2.1.3). Catalysed by aconitate hydratase: acnA (JK151_21280). Then: Isocitrate <=> cis-Aconitate + H2O (R01900, EC 4.2.1.3). Catalysed by aconitate hydratase: acnA. Alternatively: Citrate <=> Isocitrate (R01324, EC 4.2.1.3). Catalysed by aconitate hydratase: acnA.
(3) Isocitrate <=> 2-Oxoglutarate. Isocitrate + NADP+ <=> Oxalosuccinate + NADPH + H+ (R01899, EC 1.1.1.42). Catalysed by isocitrate dehydrogenase: icd (JK151_07905). Then: Oxalosuccinate <=> 2-Oxoglutarate + CO2 (R00268, EC 1.1.1.42). Catalysed by isocitrate dehydrogenase: icd. Alternatively: Isocitrate + NADP+ <=> 2-Oxoglutarate + CO2 + NADPH + H+ (R00267, EC 1.1.1.42). Catalysed by isocitrate dehydrogenase: icd.
(4) 2-Oxoglutarate + Enzyme N6-(lipoyl)lysine => [Dihydrolipoyllysine-residue succinyltransferase] S-succinyldihydrolipoyllysine. 2-Oxoglutarate + Thiamin diphosphate <=> 3-Carboxy-1-hydroxypropyl-ThPP + CO2 (R00621, EC 1.2.4.2). Catalysed by 2-oxoglutarate dehydrogenase E1 component: JK151_10370. Then: 3-Carboxy-1-hydroxypropyl-ThPP + Enzyme N6-(lipoyl)lysine <=> [Dihydrolipoyllysine-residue succinyltransferase] S-succinyldihydrolipoyllysine + Thiamin diphosphate (R03316, EC 1.2.4.2). Catalysed by 2-oxoglutarate dehydrogenase E1 component: JK151_10370. Alternatively: 2-Oxoglutarate + Enzyme N6-(lipoyl)lysine <=> [Dihydrolipoyllysine-residue succinyltransferase] S-succinyldihydrolipoyllysine + CO2 (R01700, EC 1.2.4.2). Catalysed by 2-oxoglutarate dehydrogenase E1 component: JK151_10370.
(5) [Dihydrolipoyllysine-residue succinyltransferase] S-succinyldihydrolipoyllysine => Succinyl-CoA + Enzyme N6-(dihydrolipoyl)lysine. Succinyl-CoA + Enzyme N6-(dihydrolipoyl)lysine <=> CoA + [Dihydrolipoyllysine-residue succinyltransferase] S-succinyldihydrolipoyllysine (R02570, EC 2.3.1.61). Catalysed by 2-oxoglutarate dehydrogenase E2 component (dihydrolipoamide succinyltransferase): odhB (JK151_10375).
(6) Enzyme N6-(dihydrolipoyl)lysine <=> Enzyme N6-(lipoyl)lysine. Enzyme N6-(dihydrolipoyl)lysine + NAD+ <=> Enzyme N6-(lipoyl)lysine + NADH + H+ (R07618, EC 1.8.1.4). Catalysed by dihydrolipoyl dehydrogenase: lpdA (JK151_06000), lpdA (JK151_10380).
(7) Succinyl-CoA <=> Succinate. ATP + Succinate + CoA <=> ADP + Orthophosphate + Succinyl-CoA (R00405, EC 6.2.1.5). Catalysed by succinyl-CoA synthetase alpha subunit: sucD (JK151_05640); succinyl-CoA synthetase beta subunit: sucC (JK151_05645).
(8) Succinate <=> Fumarate. Quinone + Succinate <=> Hydroquinone + Fumarate (R02164, EC 1.3.5.1). Catalysed by succinate dehydrogenase flavoprotein subunit: JK151_21230; succinate dehydrogenase iron-sulfur subunit: JK151_21225; succinate dehydrogenase cytochrome b subunit: sdhC (JK151_21240); succinate dehydrogenase membrane anchor subunit: sdhD (JK151_21235).
(9) Fumarate <=> (S)-Malate. (S)-Malate <=> Fumarate + H2O (R01082, EC 4.2.1.2). Catalysed by fumarate hydratase, class I: JK151_21040.
(10) (S)-Malate <=> Oxaloacetate. (S)-Malate + NAD+ <=> Oxaloacetate + NADH + H+ (R00342, EC 1.1.1.37). Catalysed by malate dehydrogenase: JK151_21250. Alternatively: (S)-Malate + Quinone <=> Oxaloacetate + Hydroquinone (R00361, EC 1.1.5.4). Catalysed by malate dehydrogenase (quinone): mqo (JK151_21480).

Reaction sequence 4:
(1) Pyruvate <=> (S)-2-Acetolactate. (S)-2-Acetolactate + CO2 <=> 2 Pyruvate (R00226, EC 2.2.1.6). Catalysed by acetolactate synthase I/II/III large subunit: JK151_11080, JK151_12860; acetolactate synthase I/III small subunit: ilvN (JK151_12855).
(2) (S)-2-Acetolactate <=> 3-Hydroxy-3-methyl-2-oxobutanoic acid (R05071, EC 1.1.1.86). Catalysed by ketol-acid reductoisomerase: ilvC (JK151_12850).
(3) 3-Hydroxy-3-methyl-2-oxobutanoic acid => (R)-2,3-Dihydroxy-3-methylbutanoate. (R)-2,3-Dihydroxy-3-methylbutanoate + NADP+ <=> 3-Hydroxy-3-methyl-2-oxobutanoic acid + NADPH + H+ (R04440, EC 1.1.1.86). Catalysed by ketol-acid reductoisomerase: ilvC.
* Alternative to steps 2-3: (S)-2-Acetolactate => (R)-2,3-Dihydroxy-3-methylbutanoate. (R)-2,3-Dihydroxy-3-methylbutanoate + NADP+ <=> (S)-2-Acetolactate + NADPH + H+ (R04439, EC 1.1.1.86). Catalysed by ketol-acid reductoisomerase: ilvC.
(4) (R)-2,3-Dihydroxy-3-methylbutanoate <=> 3-Methyl-2-oxobutanoic acid. (R)-2,3-Dihydroxy-3-methylbutanoate <=> 3-Methyl-2-oxobutanoic acid + H2O (R04441, EC 4.2.1.9). Catalysed by dihydroxy-acid dehydratase: ilvD (JK151_17430).
(5) 3-Methyl-2-oxobutanoic acid <=> L-Valine. L-Valine + 2-Oxoglutarate <=> 3-Methyl-2-oxobutanoic acid + L-Glutamate (R01214, EC 2.6.1.42). Catalysed by branched-chain amino acid aminotransferase: JK151_05580.
(6) New starting compound: 2-Oxobutanoate <=> (S)-2-Aceto-2-hydroxybutanoate. Pyruvate + 2-Oxobutanoate <=> (S)-2-Aceto-2-hydroxybutanoate + CO2 (R08648, EC 2.2.1.6). Catalysed by acetolactate synthase I/II/III large subunit: JK151_11080, JK151_12860; acetolactate synthase I/III small subunit: ilvN.
(7) (S)-2-Aceto-2-hydroxybutanoate <=> (R)-3-Hydroxy-3-methyl-2-oxopentanoate (R05069, EC 1.1.1.86). Catalysed by ketol-acid reductoisomerase: ilvC.
(8) (R)-3-Hydroxy-3-methyl-2-oxopentanoate => (R)-2,3-Dihydroxy-3-methylpentanoate. (R)-2,3-Dihydroxy-3-methylpentanoate + NADP+ <=> (R)-3-Hydroxy-3-methyl-2-oxopentanoate + NADPH + H+ (R05068, EC 1.1.1.86). Catalysed by ketol-acid reductoisomerase: ilvC.
(9) (R)-2,3-Dihydroxy-3-methylpentanoate <=> (S)-3-Methyl-2-oxopentanoic acid. (R)-2,3-Dihydroxy-3-methylpentanoate <=> (S)-3-Methyl-2-oxopentanoic acid + H2O (R05070, EC 4.2.1.9). Catalysed by dihydroxy-acid dehydratase: ilvD.
(10) (S)-3-Methyl-2-oxopentanoic acid <=> L-Isoleucine. L-Isoleucine + 2-Oxoglutarate <=> (S)-3-Methyl-2-oxopentanoic acid + L-Glutamate (R02199, EC 2.6.1.42). Catalysed by branched-chain amino acid aminotransferase: JK151_05580.

Reaction sequence 5:
(1) 5-Phospho-alpha-D-ribose 1-diphosphate + L-Glutamine <=> 5-Phosphoribosylamine. 5-Phosphoribosylamine + Diphosphate + L-Glutamate <=> L-Glutamine + 5-Phospho-alpha-D-ribose 1-diphosphate + H2O (R01072, EC 2.4.2.14). Catalysed by amidophosphoribosyltransferase: purF (JK151_21140).
(2) 5-Phosphoribosylamine <=> 5'-Phosphoribosylglycinamide. ATP + 5-Phosphoribosylamine + Glycine <=> ADP + Orthophosphate + 5'-Phosphoribosylglycinamide (R04144, EC 6.3.4.13). Catalysed by phosphoribosylamine---glycine ligase: purD (JK151_08605).
(3) 5'-Phosphoribosylglycinamide <=> 5'-Phosphoribosyl-N-formylglycinamide. 10-Formyltetrahydrofolate + 5'-Phosphoribosylglycinamide <=> Tetrahydrofolate + 5'-Phosphoribosyl-N-formylglycinamide (R04325, EC 2.1.2.2). Catalysed by phosphoribosylglycinamide formyltransferase 1: JK151_17645.
(4) 5'-Phosphoribosyl-N-formylglycinamide <=> 2-(Formamido)-N1-(5'-phosphoribosyl)acetamidine. ATP + 5'-Phosphoribosyl-N-formylglycinamide + L-Glutamine + H2O <=> ADP + Orthophosphate + 2-(Formamido)-N1-(5'-phosphoribosyl)acetamidine + L-Glutamate (R04463, EC 6.3.5.3). Catalysed by phosphoribosylformylglycinamidine synthase: purL (JK151_06665).
(5) 2-(Formamido)-N1-(5'-phosphoribosyl)acetamidine <=> Aminoimidazole ribotide. ATP + 2-(Formamido)-N1-(5'-phosphoribosyl)acetamidine <=> ADP + Orthophosphate + Aminoimidazole ribotide (R04208, EC 6.3.3.1). Catalysed by phosphoribosylformylglycinamidine cyclo-ligase: purM (JK151_07500).
(6) Aminoimidazole ribotide <=> 5-Carboxyamino-1-(5-phospho-D-ribosyl)imidazole. ATP + Aminoimidazole ribotide + HCO3- <=> ADP + Orthophosphate + 5-Carboxyamino-1-(5-phospho-D-ribosyl)imidazole (R07404, EC 6.3.4.18). Catalysed by 5-(carboxyamino)imidazole ribonucleotide synthase: JK151_05535.
(7) 5-Carboxyamino-1-(5-phospho-D-ribosyl)imidazole <=> 1-(5-Phospho-D-ribosyl)-5-amino-4-imidazolecarboxylate (R07405, EC 5.4.99.18). Catalysed by 5-(carboxyamino)imidazole ribonucleotide mutase: purE (JK151_05540).
(8) 1-(5-Phospho-D-ribosyl)-5-amino-4-imidazolecarboxylate <=> 1-(5'-Phosphoribosyl)-5-amino-4-(N-succinocarboxamide)-imidazole. ATP + 1-(5-Phospho-D-ribosyl)-5-amino-4-imidazolecarboxylate + L-Aspartate <=> ADP + Orthophosphate + 1-(5'-Phosphoribosyl)-5-amino-4-(N-succinocarboxamide)-imidazole (R04591, EC 6.3.2.6). Catalysed by phosphoribosylaminoimidazole-succinocarboxamide synthase: JK151_05545.
(9) 1-(5'-Phosphoribosyl)-5-amino-4-(N-succinocarboxamide)-imidazole <=> 1-(5'-Phosphoribosyl)-5-amino-4-imidazolecarboxamide. 1-(5'-Phosphoribosyl)-5-amino-4-(N-succinocarboxamide)-imidazole <=> Fumarate + 1-(5'-Phosphoribosyl)-5-amino-4-imidazolecarboxamide (R04559, EC 4.3.2.2). Catalysed by adenylosuccinate lyase: purB (JK151_14575).
(10) 1-(5'-Phosphoribosyl)-5-amino-4-imidazolecarboxamide <=> 1-(5'-Phosphoribosyl)-5-formamido-4-imidazolecarboxamide. 10-Formyltetrahydrofolate + 1-(5'-Phosphoribosyl)-5-amino-4-imidazolecarboxamide <=> Tetrahydrofolate + 1-(5'-Phosphoribosyl)-5-formamido-4-imidazolecarboxamide (R04560, EC 2.1.2.3). Catalysed by phosphoribosylaminoimidazolecarboxamide formyltransferase / IMP cyclohydrolase: purH (JK151_00325).
(11) 1-(5'-Phosphoribosyl)-5-formamido-4-imidazolecarboxamide <=> IMP. IMP + H2O <=> 1-(5'-Phosphoribosyl)-5-formamido-4-imidazolecarboxamide (R01127, EC 3.5.4.10). Catalysed by phosphoribosylaminoimidazolecarboxamide formyltransferase / IMP cyclohydrolase: purH.

Reaction sequence 6:
(1) L-Aspartate <=> 4-Phospho-L-aspartate. ATP + L-Aspartate <=> ADP + 4-Phospho-L-aspartate (R00480, EC 2.7.2.4). Catalysed by aspartate kinase: JK151_09785.
(2) 4-Phospho-L-aspartate <=> L-Aspartate 4-semialdehyde. L-Aspartate 4-semialdehyde + Orthophosphate + NADP+ <=> 4-Phospho-L-aspartate + NADPH + H+ (R02291, EC 1.2.1.11). Catalysed by aspartate-semialdehyde dehydrogenase: asd (JK151_21195).
(3) L-Aspartate 4-semialdehyde <=> (2S,4S)-4-Hydroxy-2,3,4,5-tetrahydrodipicolinate. L-Aspartate 4-semialdehyde + Pyruvate <=> (2S,4S)-4-Hydroxy-2,3,4,5-tetrahydrodipicolinate + H2O (R10147, EC 4.3.3.7). Catalysed by 4-hydroxy-tetrahydrodipicolinate synthase: JK151_01080, JK151_09665.
(4) (2S,4S)-4-Hydroxy-2,3,4,5-tetrahydrodipicolinate <=> 2,3,4,5-Tetrahydrodipicolinate. 2,3,4,5-Tetrahydrodipicolinate + NAD+ + H2O <=> (2S,4S)-4-Hydroxy-2,3,4,5-tetrahydrodipicolinate + NADH + H+ (R04198, EC 1.17.1.8). Catalysed by 4-hydroxy-tetrahydrodipicolinate reductase: dapB (JK151_14700). Alternatively: 2,3,4,5-Tetrahydrodipicolinate + NADP+ + H2O <=> (2S,4S)-4-Hydroxy-2,3,4,5-tetrahydrodipicolinate + NADPH + H+ (R04199, EC 1.17.1.8). Catalysed by 4-hydroxy-tetrahydrodipicolinate reductase: dapB.
(5) 2,3,4,5-Tetrahydrodipicolinate <=> N-Succinyl-2-L-amino-6-oxoheptanedioate. Succinyl-CoA + 2,3,4,5-Tetrahydrodipicolinate + H2O <=> CoA + N-Succinyl-2-L-amino-6-oxoheptanedioate (R04365, EC 2.3.1.117). Catalysed by 2,3,4,5-tetrahydropyridine-2,6-dicarboxylate N-succinyltransferase: dapD (JK151_11285).
(6) N-Succinyl-2-L-amino-6-oxoheptanedioate <=> N-Succinyl-LL-2,6-diaminoheptanedioate. N-Succinyl-LL-2,6-diaminoheptanedioate + 2-Oxoglutarate <=> N-Succinyl-2-L-amino-6-oxoheptanedioate + L-Glutamate (R04475, EC 2.6.1.17). Catalysed by acetylornithine/N-succinyldiaminopimelate aminotransferase: JK151_17550; N-succinyldiaminopimelate aminotransferase: JK151_11290.
(7) N-Succinyl-LL-2,6-diaminoheptanedioate <=> LL-2,6-Diaminoheptanedioate. N-Succinyl-LL-2,6-diaminoheptanedioate + H2O <=> Succinate + LL-2,6-Diaminoheptanedioate (R02734, EC 3.5.1.18). Catalysed by succinyl-diaminopimelate desuccinylase: dapE (JK151_11265).
(8) LL-2,6-Diaminoheptanedioate <=> meso-2,6-Diaminoheptanedioate (R02735, EC 5.1.1.7). Catalysed by diaminopimelate epimerase: dapF (JK151_01320).
(9) meso-2,6-Diaminoheptanedioate <=> L-Lysine. meso-2,6-Diaminoheptanedioate <=> L-Lysine + CO2 (R00451, EC 4.1.1.20). Catalysed by diaminopimelate decarboxylase: lysA (JK151_15950).

Reaction sequence 7:
(1) Cob(II)yrinate a,c diamide <=> Adenosyl cobyrinate a,c diamide. 2 ATP + 2 Cob(II)yrinate a,c diamide + [Reduced NADPH---hemoprotein reductase] <=> 2 Triphosphate + 2 Adenosyl cobyrinate a,c diamide + [Oxidized NADPH---hemoprotein reductase] (R12184, EC 2.5.1.17). Catalysed by cob(I)alamin adenosyltransferase: JK151_07295.
(2) Adenosyl cobyrinate a,c diamide <=> Adenosyl cobyrinate hexaamide. Adenosyl cobyrinate a,c diamide + 4 L-Glutamine + 4 ATP + 4 H2O <=> Adenosyl cobyrinate hexaamide + 4 L-Glutamate + 4 Orthophosphate + 4 ADP (R05225, EC 6.3.5.10). Catalysed by adenosylcobyric acid synthase: JK151_17340.
(3) Adenosyl cobyrinate hexaamide <=> Adenosyl cobinamide. ATP + Adenosyl cobyrinate hexaamide + (R)-1-Aminopropan-2-ol <=> ADP + Orthophosphate + Adenosyl cobinamide (R07302, EC 6.3.1.10). Catalysed by adenosylcobinamide-phosphate synthase: JK151_17350, JK151_20065.
(4) Adenosyl cobinamide <=> Adenosyl cobinamide phosphate. Adenosyl cobinamide + ATP <=> Adenosyl cobinamide phosphate + ADP (R05221, EC 2.7.1.156). Catalysed by adenosylcobinamide kinase / adenosylcobinamide-phosphate guanylyltransferase: cobU (JK151_17345). Alternatively: Adenosyl cobinamide + GTP <=> Adenosyl cobinamide phosphate + GDP (R06558, EC 2.7.1.156). Catalysed by adenosylcobinamide kinase / adenosylcobinamide-phosphate guanylyltransferase: cobU.
* Alternative to steps 3-4: Adenosyl cobyrinate hexaamide <=> Adenosyl cobinamide phosphate. Adenosyl cobyrinate hexaamide + D-1-Aminopropan-2-ol O-phosphate + ATP <=> Adenosyl cobinamide phosphate + ADP + Orthophosphate (R06529, EC 6.3.1.10). Catalysed by adenosylcobinamide-phosphate synthase: JK151_17350, JK151_20065.
(5) Adenosyl cobinamide phosphate <=> Adenosine-GDP-cobinamide. Adenosyl cobinamide phosphate + GTP <=> Adenosine-GDP-cobinamide + Diphosphate (R05222, EC 2.7.7.62). Catalysed by adenosylcobinamide kinase / adenosylcobinamide-phosphate guanylyltransferase: cobU.
(6) New starting compound: Dimethylbenzimidazole <=> N1-(5-Phospho-alpha-D-ribosyl)-5,6-dimethylbenzimidazole. Nicotinate D-ribonucleotide + Dimethylbenzimidazole <=> Nicotinate + N1-(5-Phospho-alpha-D-ribosyl)-5,6-dimethylbenzimidazole + H+ (R04148, EC 2.4.2.21). Catalysed by nicotinate-nucleotide--dimethylbenzimidazole phosphoribosyltransferase: cobT (JK151_17375).
(7) N1-(5-Phospho-alpha-D-ribosyl)-5,6-dimethylbenzimidazole <=> alpha-Ribazole. N1-(5-Phospho-alpha-D-ribosyl)-5,6-dimethylbenzimidazole + H2O <=> alpha-Ribazole + Orthophosphate (R04594, EC 3.1.3.73). Catalysed by alpha-ribazole phosphatase: cobC (JK151_17365).
(8) Adenosine-GDP-cobinamide + alpha-Ribazole <=> Cobamide coenzyme. Cobamide coenzyme + GMP <=> Adenosine-GDP-cobinamide + alpha-Ribazole (R05223, EC 2.7.8.26). Catalysed by adenosylcobinamide-GDP ribazoletransferase: JK151_17370.

Name of this pathway: Metabolic pathways - Ralstonia syzygii subsp. celebesensis
KEGG pathway rsg01100
Class: Pathway map
